One subsystem of 1441379.3 (emmamglass/PATHGENN), a genome-scale metabolic model of Mycoplasmoides pneumoniae M29: 10 reactions and 8 genes.
The model file names no subsystems; reactions are grouped by the subsystem or pathway that their identifiers have in BiGG, VMH, KEGG or MetaCyc, so a group may be only a fragment of its pathway.
The model names genes by KEGG entries, such as mpn:MPN267. These are probably homologs, not this organism's own genes.

- ATP + NAD ⇌ ADP + NADP + H+ in the cytosol. Rxnbwi-19.X (EC 2.7.1.23), encoded by mpn:MPN267.
- Nicotinate D-ribonucleoside + Phosphate ⇌ Niacin + H+ + Ribose 1-phosphate in the cytosol. Nicotinate D-ribonucleoside:orthophosphate ribosyltransferase (EC 2.4.2.1), encoded by mpn:MPN062.
- PPi + Nicotinate ribonucleotide ⇌ PRPP + Niacin in the cytosol. Nicotinate Phosphoribosyltransferase (EC 2.4.2.11), encoded by aaxa:NCTC10138_01451.
- Nicotinamide + PRPP → Nicotinamide ribonucleotide + PPi in the cytosol. Nicotinamide-D-Ribonucleotide:Diphosphate Phospho-Alpha-D-Ribosyltransferase (EC 2.4.2.12), encoded by mpn:MPN047.
- ATP + Nicotinamide ribonucleotide ⇌ NAD + PPi in the cytosol. Atp:Nicotinamide-Nucleotide Adenylyltransferase, Nucleus (EC 2.7.7.1, 2.7.7.18), encoded by mpj:MPNE_0390 or smf:Smon_0517.
- ATP + N-Ribosylnicotinamide ⇌ ADP + H+ + Nicotinamide ribonucleotide in the cytosol. ATP:N-ribosylnicotinamide 5'-phosphotransferase (EC 2.7.1.22), encoded by smf:Smon_0517.
- H2O + Nicotinamide ribonucleotide ⇌ NH3 + Nicotinate ribonucleotide in the cytosol. Nicotinamide-D-ribonucleotide amidohydrolase (EC 3.5.1.42), encoded by mpn:MPN254.
- Nicotinate ribonucleotide + ATP → Deamido-NAD + PPi in the cytosol. Atp:Nicotinamide-Nucleotide Adenylyltransferase, Nucleus (EC 2.7.7.1, 2.7.7.18), encoded by mpj:MPNE_0390 or smf:Smon_0517.
- ATP + NH3 + Deamido-NAD → NAD + PPi + AMP + 2 H+ in the cytosol. Nad(+) Synthetase (EC 6.3.1.5, 6.3.5.1), encoded by mpn:MPN562.
- N-Ribosylnicotinamide + Phosphate ⇌ H+ + Nicotinamide + Ribose 1-phosphate in the cytosol. N-Ribosylnicotinamide:orthophosphate ribosyltransferase (EC 2.4.2.1), encoded by mpn:MPN062.

Genes: mpn:MPN267, mpn:MPN047, mpn:MPN062, mpj:MPNE_0390, smf:Smon_0517, aaxa:NCTC10138_01451, mpn:MPN562, mpn:MPN254

Subsystem: Nicotinate and nicotinamide metabolism